BOFsensitivity_Yl (jdtibochab/sensitivityAnalysis): Alanine, aspartate and glutamate metabolism
Organism: Yarrowia lipolytica CLIB122
12 reactions and 10 genes.

1. 1-pyrroline-5-carboxylate dehydrogenase, EC 1.2.1.88, 1.5.1.12
   1-Pyrroline-5-carboxylate + 2 H2O + NAD+ ⇌ H+ + L-Glutamate + NADH  (mitochondrion)
   Genes: YALI0B09647g

2. aspartate transaminase, EC 2.6.1.1
   2-Oxoglutarate + L-Aspartate ⇌ L-Glutamate + Oxaloacetate  (mitochondrion)
   Genes: YALI0B02178g or YALI0F29337g

3. L-alanine transaminase, EC 2.6.1.2
   2-Oxoglutarate + L-Alanine ⇌ Pyruvate + L-Glutamate  (mitochondrion)
   Genes: YALI0D06325g

4. alanine glyoxylate aminotransferase, EC 2.6.1.44
   L-Alanine + Glyoxylate → Pyruvate + Glycine  (cytosol)
   Genes: YALI0E16643g

5. aspartate transaminase, EC 2.6.1.1
   2-Oxoglutarate + L-Aspartate ⇌ L-Glutamate + Oxaloacetate  (peroxisome)
   Genes: YALI0B02178g or YALI0F29337g

6. asparagine synthase (glutamine-hydrolysing), EC 6.3.5.4
   H2O + L-Glutamine + ATP + L-Aspartate → H+ + L-Glutamate + AMP + Diphosphate + L-Asparagine  (cytosol)
   Genes: YALI0A13387g

7. aspartate transaminase, EC 2.6.1.1
   2-Oxoglutarate + L-Aspartate ⇌ L-Glutamate + Oxaloacetate  (cytosol)
   Genes: YALI0B02178g or YALI0F29337g

8. glutamate dehydrogenase (NAD), EC 1.4.1.2, 1.4.1.3, 1.4.1.4
   H2O + L-Glutamate + NAD+ → H+ + Ammonia + 2-Oxoglutarate + NADH  (cytosol)
   Genes: YALI0E09603g

9. glutamate dehydrogenase (NADP)
   H+ + Ammonia + NADPH + 2-Oxoglutarate → H2O + NADP+ + L-Glutamate  (cytosol)
   Genes: YALI0F17820g

10. glutamine synthetase, EC 6.3.1.2
   Ammonia + L-Glutamate + ATP → H+ + Phosphate + L-Glutamine + ADP  (cytosol)
   Genes: YALI0F00506g

11. glutamate synthase (NADH2), EC 1.4.1.14
   H+ + 2-Oxoglutarate + NADH + L-Glutamine → 2 L-Glutamate + NAD+  (cytosol)
   Genes: YALI0B19998g

12. glutaminase, EC 1.4.1.13, 1.4.7.1, 3.5.1.2
   H2O + L-Glutamine → Ammonia + L-Glutamate  (cytosol)